One subsystem of Desulfitobacterium_0 (cgj-tang/MAMBO_MCMC_run), a genome-scale metabolic model of an organism or community that the file does not name: 6 reactions and 9 genes.
The model file names no subsystems; reactions are grouped by the subsystem or pathway that their identifiers have in BiGG, VMH, KEGG or MetaCyc, so a group may be only a fragment of its pathway.

1. (S)-3-Hydroxybutanoyl-CoA:NADP+ oxidoreductase, EC 1.1.1.157
   NADP + (S)-3-Hydroxybutyryl-CoA ⇌ NADPH + H+ + Acetoacetyl-CoA  (cytosol_0)
   Genes: ((fig|138119__SBML_DOT)SBML_DOT__peg.1906) or (fig|138119__SBML_DOT)SBML_DOT__peg.1733) or (fig|138119__SBML_DOT)SBML_DOT__peg.5282) or (fig|138119__SBML_DOT)SBML_DOT__peg.2798)) or ((fig|138119__SBML_DOT)SBML_DOT__peg.1906) or (fig|138119__SBML_DOT)SBML_DOT__peg.2798) or (fig|138119__SBML_DOT)SBML_DOT__peg.5282) or (fig|138119__SBML_DOT)SBML_DOT__peg.1733))

2. rxn11610, EC 3.7.1.-
   H2O + 4-Carboxy-2-hydroxymuconate semialdehyde ⇌ Formate + H+ + 4-Methylene-2-oxoglutarate  (cytosol_0)
   Genes: fig|138119__SBML_DOT)SBML_DOT__peg.4543

3. 4-Carboxymuconolactone carboxy-lyase, EC 4.1.1.44
   H+ + 4-Carboxymuconolactone → CO2 + 3-oxoadipate-enol-lactone  (cytosol_0)
   Genes: fig|138119__SBML_DOT)SBML_DOT__peg.1893

4. 4-Carboxymethylbut-3-en-4-olide enol-lactonohydrolase, EC 3.1.1.24
   H2O + 3-oxoadipate-enol-lactone → H+ + 3-Oxoadipate  (cytosol_0)
   Genes: fig|138119__SBML_DOT)SBML_DOT__peg.1568

5. rxn03873, EC 3.7.1.-, 3.7.1.21
   2 H2O + 6-Ketoxycyclohex-1-ene-1-carboxyl-CoA ⇌ H+ + 3-Hydroxypimelyl-CoA  (cytosol_0)
   Genes: fig|138119__SBML_DOT)SBML_DOT__peg.4543

6. 4-oxalocrotonate tautomerase, EC 5.3.2.-, 5.3.2.6
   2-Hydroxymuconate → 4-Oxalocrotonate  (cytosol_0)
   Genes: fig|138119__SBML_DOT)SBML_DOT__peg.4155

Genes: fig|138119__SBML_DOT, SBML_DOT__peg.1906, SBML_DOT__peg.1733, SBML_DOT__peg.5282, SBML_DOT__peg.2798, SBML_DOT__peg.4543, SBML_DOT__peg.1893, SBML_DOT__peg.1568, SBML_DOT__peg.4155

Subsystem: Benzoate degradation